One subsystem of AGORA 1.03 Blautia wexlerae DSM 19850, a genome-scale metabolic model of Blautia wexlerae DSM 19850: 51 reactions and 37 genes.

reaction | equation | compartment | EC | gene rule | PMID
deoxycytidine kinase | ATP + Deoxycytidine ⇌ ADP + dCMP + proton | cytosol | - | - | -
Cytidylate Kinase (dCMP) | ATP + dCMP ⇌ ADP + dCDP | cytosol | 2.7.4.13, 2.7.4.14, 2.7.4.25 | g.207068.CDS.1389 or g.207068.CDS.205 or g.207068.CDS.1128 or g.207068.CDS.4250 or g.207068.CDS.3620 or g.207068.CDS.28 or g.207068.CDS.1874 or g.207068.CDS.2351 or g.207068.CDS.1606 | -
Nucleoside-Diphosphate Kinase (ATP:dCDP) | ATP + dCDP ⇌ ADP + dCTP | cytosol | 2.7.4.6 | - | -
Adenylate Kinase | AMP + ATP ⇌ 2 ADP | cytosol | 2.7.4.3 | g.207068.CDS.2914 | -
Adenylosuccinate Synthase | L-aspartate(1-) + GTP + IMP → N6-(1,2-Dicarboxyethyl)-AMP + GDP + 2 proton + hydrogenphosphate | cytosol | 6.3.4.4 | g.207068.CDS.2631 | -
3, 5-Bisphosphate Nucleotidase | Water + adenosine 3,5-bismonophosphate(4-) → AMP + hydrogenphosphate | cytosol | 3.1.3.7, 3.1.3.97 | unknown gene | -
ATPcytidine 5-Phosphotransferase | ATP + Cytidine → ADP + CMP + proton | cytosol | 2.7.1.213, 2.7.1.48 | g.207068.CDS.1915 or g.207068.CDS.952 | -
cytidine kinase (GTP) | Cytidine + GTP → CMP + GDP + proton | cytosol | 2.7.1.213, 2.7.1.48 | g.207068.CDS.952 or g.207068.CDS.1915 | -
Cytidylate Kinase (CMP) | ATP + CMP ⇌ ADP + CDP | cytosol | 2.7.4.14, 2.7.4.25 | g.207068.CDS.1606 or g.207068.CDS.2351 or g.207068.CDS.1874 or g.207068.CDS.28 or g.207068.CDS.205 or g.207068.CDS.1389 or g.207068.CDS.1128 or g.207068.CDS.3620 or g.207068.CDS.4250 | -
Nucleoside-Diphosphate Kinase (ATP:CDP) | ATP + CDP ⇌ ADP + CTP | cytosol | 2.7.4.6 | - | -
ribonucleoside-triphosphate reductase (CTP) | CTP + Reduced thioredoxin → dCTP + Water + Oxidized thioredoxin | cytosol | 1.17.4.2 | g.207068.CDS.1773 or g.207068.CDS.2986 | -
Deoxyuridine Phosphorylase | Deoxyuridine + hydrogenphosphate ⇌ 2-Deoxy-D-ribose 1-phosphate + uracil | cytosol | 2.4.2.1, 2.4.2.2, 2.4.2.3 | g.207068.CDS.4137 | -
IMP Dehydrogenase | Water + IMP + Nicotinamide adenine dinucleotide → proton + Nicotinamide adenine dinucleotide - reduced + Xanthosine 5-phosphate | cytosol | 1.1.1.205 | g.207068.CDS.2085 or g.207068.CDS.1990 | -
GMP Synthase | ATP + L-glutamine + Water + Xanthosine 5-phosphate → AMP + L-glutamate(1-) + GMP + 2 proton + Diphosphate | cytosol | 6.3.5.2 | g.207068.CDS.3680 | -
Guanylate Kinase (GMP:ATP) | ATP + GMP ⇌ ADP + GDP | cytosol | 2.7.4.8 | (g.207068.CDS.1931 or g.207068.CDS.542) or (g.207068.CDS.1931 or g.207068.CDS.542) | -
guanylate kinase (GMPdATP) | dATP + GMP ⇌ dADP + GDP | cytosol | 2.7.4.8 | g.207068.CDS.1931 or g.207068.CDS.542 | -
Nucleoside-Diphosphate Kinase (ATP:dADP) | ATP + dADP ⇌ ADP + dATP | cytosol | 2.7.4.6 | - | -
ATP:AMP Phosphotransferase Ec:2.7.4.11 | ATP + dAMP(2-) ⇌ ADP + dADP | cytosol | - | g.207068.CDS.2914 | -
5-Nucleotidase (GMP) | GMP + Water → Guanosine + hydrogenphosphate | cytosol | 3.1.3.5 | g.207068.CDS.2393 | -
Guanosine Aminohydrolase | Guanosine + Water + proton ⇌ Ammonium + xanthosine | cytosol | 3.5.4.15 | g.207068.CDS.819 | -
Purine-Nucleoside Phosphorylase (Xanthosine) | hydrogenphosphate + xanthosine ⇌ alpha-D-Ribose 1-phosphate + Xanthine | cytosol | 2.4.2.-, 2.4.2.1 | g.207068.CDS.4137 | -
Purine-Nucleoside Phosphorylase (Adenosine) | Adenosine + hydrogenphosphate ⇌ Adenine + alpha-D-Ribose 1-phosphate | cytosol | 2.4.2.1 | g.207068.CDS.4137 | -
adenine deaminase | Adenine + Water + proton → Hypoxanthine + Ammonium | cytosol | 3.5.4.2 | g.207068.CDS.2330 | -
hypoxanthine dehydrogenase | Water + Hypoxanthine + Nicotinamide adenine dinucleotide → proton + Nicotinamide adenine dinucleotide - reduced + Xanthine | cytosol | 1.17.1.4 | (g.207068.CDS.1333 or g.207068.CDS.1580 or g.207068.CDS.1198) or g.207068.CDS.1941 or g.207068.CDS.1932 | -
5-Nucleotidase (XMP) | Water + Xanthosine 5-phosphate → hydrogenphosphate + xanthosine | cytosol | 3.1.3.5 | g.207068.CDS.2393 | -
Nucleoside-Diphosphate Kinase (ATP:GDP) | ATP + GDP ⇌ ADP + GTP | cytosol | 2.7.4.6 | - | -
Nucleoside-Diphosphate Kinase (ATP:UDP) | ATP + UDP ⇌ ADP + UTP | cytosol | 2.7.4.6 | - | -
CTP Synthase (NH3) | ATP + Ammonium + UTP → ADP + CTP + 2 proton + hydrogenphosphate | cytosol | 6.3.4.2 | g.207068.CDS.2337 or g.207068.CDS.1236 | -
UTPcytidine 5-phosphotransferase | Cytidine + UTP → CMP + proton + UDP | cytosol | - | g.207068.CDS.1915 or g.207068.CDS.952 | -
ribonucleoside-triphosphate reductase (UTP) | Reduced thioredoxin + UTP → dUTP + Water + Oxidized thioredoxin | cytosol | 1.17.4.2 | g.207068.CDS.2986 or g.207068.CDS.1773 | -
Nucleoside-Diphosphate Kinase (ATP:dUDP) | ATP + dUDP ⇌ ADP + dUTP | cytosol | 2.7.4.6 | - | -
5-Nucleotidase (dAMP) | dAMP(2-) + Water → 2-deoxyadenosine + hydrogenphosphate | cytosol | 3.1.3.5, 3.1.3.89 | g.207068.CDS.2393 | -
5-Nucleotidase (AMP) | AMP + Water → Adenosine + hydrogenphosphate | cytosol | 3.1.3.5 | g.207068.CDS.2393 | -
Adenosine Kinase | Adenosine + ATP → ADP + AMP + proton | cytosol | 2.7.1.20, 2.7.1.74 | g.207068.CDS.351 | -
ribonucleoside-triphosphate reductase (ATP) | ATP + Reduced thioredoxin → dATP + Water + Oxidized thioredoxin | cytosol | 1.17.4.2 | g.207068.CDS.1773 or g.207068.CDS.2986 | -
ribonucleoside-triphosphate reductase (GTP) | GTP + Reduced thioredoxin → dGTP + Water + Oxidized thioredoxin | cytosol | 1.17.4.2 | g.207068.CDS.1773 or g.207068.CDS.2986 | -
Nucleoside-Diphosphate Kinase (ATP:dGDP) | ATP + dGDP ⇌ ADP + dGTP | cytosol | 2.7.4.6 | - | -
Nucleoside triphosphate tripolyhydrolase | dGTP + Water → Deoxyguanosine + triphosphate(5-) | cytosol | 3.1.5.1 | g.207068.CDS.196 | -
ATP:Deoxyguanosine 5-Phosphotransferase | ATP + Deoxyguanosine → ADP + dGMP + proton | cytosol | - | - | -
Deoxyguanylate Kinase (dGMP:ATP) | ATP + dGMP ⇌ ADP + dGDP | cytosol | 2.7.4.12, 2.7.4.13, 2.7.4.8 | (g.207068.CDS.542 or g.207068.CDS.1931) or (g.207068.CDS.1931 or g.207068.CDS.542) | -
5-Nucleotidase (dGMP) | dGMP + Water → Deoxyguanosine + hydrogenphosphate | cytosol | 3.1.3.5, 3.1.3.89 | g.207068.CDS.2393 | -
adenylate kinase (Inorganic triphosphate) | AMP + triphosphate(5-) ⇌ ADP + Diphosphate | cytosol | 2.7.4.3 | g.207068.CDS.2914 | -
Sulfate Adenylyltransferase | ATP + proton + sulfate → 5-adenylyl sulfate(2-) + Diphosphate | cytosol | 2.7.7.4 | g.207068.CDS.3890 or g.207068.CDS.3846 | -
Thymidine Kinase (ATP:Thymidine) | ATP + Thymidine → ADP + dTMP + proton | cytosol | 2.7.1.145, 2.7.1.21 | - | -
DTMP Kinase | ATP + dTMP → ADP + dTDP | cytosol | 2.7.4.12, 2.7.4.13, 2.7.4.9 | unknown gene | -
Nucleoside-Diphosphate Kinase (ATP:dTDP) | ATP + dTDP ⇌ ADP + dTTP | cytosol | 2.7.4.6 | - | -
Thymidylate Synthase | dUMP + 5,10-Methylenetetrahydrofolate → 7,8-Dihydrofolate + dTMP | cytosol | 2.1.1.45 | g.207068.CDS.3342 | -
UMP Kinase | ATP + UMP ⇌ ADP + UDP | cytosol | 2.7.4.14, 2.7.4.22, 2.7.4.4 | g.207068.CDS.3718 or g.207068.CDS.2914 or (g.207068.CDS.1931 or g.207068.CDS.542) | -
ATP:dUMP Phosphotransferase | ATP + dUMP ⇌ ADP + dUDP | cytosol | - | g.207068.CDS.3718 or (g.207068.CDS.1931 or g.207068.CDS.542) | -
ITPcytidine 5-phosphotransferase | Cytidine + ITP(3-) → CMP + proton + IDP(3-) | cytosol | - | g.207068.CDS.1389 or g.207068.CDS.205 or g.207068.CDS.4250 or g.207068.CDS.1128 or g.207068.CDS.3620 or g.207068.CDS.28 or g.207068.CDS.1874 or g.207068.CDS.2351 or g.207068.CDS.1606 | -
Nucleoside-Diphosphate Kinase (ATP:IDP) | ATP + IDP(3-) ⇌ ADP + ITP(3-) | cytosol | 2.7.4.6 | - | -

Subsystem: Nucleotide interconversion